Reactions with no subsystem in Escherichia coli str. K-12 substr. MG1655
Subsystem of subset_of_ecoli (Porthmeus/MeMoMe), a genome-scale metabolic model of Escherichia coli str. K-12 substr. MG1655. It holds 4 reactions and 33 genes.

reaction | equation | compartment | EC | gene rule | PMID
ATP synthase (four protons for one ATP) | ADP [cytoplasm] + 4 H+ [extracellular] + phosphate [cytoplasm] => ATP [cytoplasm] + H2O [cytoplasm] + 3 H+ [cytoplasm] | several | 3.6.3.14 | 511145.12.peg.3855 and 511145.12.peg.3856 and 511145.12.peg.3857 and 511145.12.peg.3858 and 511145.12.peg.3859 and 511145.12.peg.3860 and 511145.12.peg.3861 and 511145.12.peg.3862 and 511145.12.peg.3863 | -
cytochrome oxidase bd (ubiquinol-8: 2 protons) | 2 H+ [cytoplasm] + 0.5 O2 [cytoplasm] + Ubiquinol-8 [cytoplasm] => H2O [cytoplasm] + 2 H+ [extracellular] + Ubiquinone-8 [cytoplasm] | several | 1.10.3.14 | (511145.12.peg.1012 and 511145.12.peg.1013) or (511145.12.peg.446 and 511145.12.peg.447 and 511145.12.peg.448 and 511145.12.peg.449) or 511145.12.peg.751 or (511145.12.peg.764 and 511145.12.peg.765) or (511145.12.peg.915 and 511145.12.peg.916) | -
NADH dehydrogenase (ubiquinone-8 & 3.5 protons) | 4.5 H+ [cytoplasm] + NADH [cytoplasm] + Ubiquinone-8 [cytoplasm] => 3.5 H+ [extracellular] + NAD+ [cytoplasm] + Ubiquinol-8 [cytoplasm] | several | 1.6.5.3 | 511145.12.peg.2369 and 511145.12.peg.2370 and 511145.12.peg.2371 and 511145.12.peg.2372 and 511145.12.peg.2373 and 511145.12.peg.2374 and 511145.12.peg.2375 and 511145.12.peg.2376 and 511145.12.peg.2377 and 511145.12.peg.2378 and 511145.12.peg.2379 and 511145.12.peg.2380 and 511145.12.peg.2381 | -
biomass with less metabolic requirement | 0.50006 L-alanine + 0.0078094 S-Adenosyl-L-methionine + 0.28827 L-argininium(1+) + 0.23468 L-asparagine + 0.23468 L-aspartate(1-) + 40.1701 ATP + 0.0078094 calcium(2+) + 0.0078094 Chloride + Protein biosynthesis + DNA replication + RNA transcription => Produced biomass + 40 H+ + 39.9922 phosphate + 0.6024 Diphosphate | cytoplasm | - | - | -

Genes: 511145.12.peg.3855, 511145.12.peg.3856, 511145.12.peg.3857, 511145.12.peg.3858, 511145.12.peg.3859, 511145.12.peg.3860, 511145.12.peg.3861, 511145.12.peg.3862, 511145.12.peg.3863, 511145.12.peg.1012, 511145.12.peg.1013, 511145.12.peg.446, 511145.12.peg.447, 511145.12.peg.448, 511145.12.peg.449, 511145.12.peg.751, 511145.12.peg.764, 511145.12.peg.765, 511145.12.peg.915, 511145.12.peg.916, 511145.12.peg.2369, 511145.12.peg.2370, 511145.12.peg.2371, 511145.12.peg.2372, 511145.12.peg.2373, 511145.12.peg.2374, 511145.12.peg.2375, 511145.12.peg.2376, 511145.12.peg.2377, 511145.12.peg.2378, 511145.12.peg.2379, 511145.12.peg.2380, 511145.12.peg.2381